A KEGG organism pathway
Organism: Sphingobium sp. RSMS (Prokaryotes > Bacteria > Alphaproteobacteria > Sphingobium)
Genes are placed on KEGG's reference pathway by orthology. The organism may not use every step.
Only part of this genome's gene assignments is listed here.

## Reactions
- L-Glutamate => L-Glutamyl 5-phosphate. ATP + L-Glutamate <=> ADP + L-Glutamyl 5-phosphate (R00239, EC 2.7.2.11). Catalysed by glutamate 5-kinase: proB (EGM87_00445).

This pathway is Carbapenem biosynthesis - Sphingobium sp. RSMS.
KEGG pathway sprs00332
Class: Metabolism > Biosynthesis of other secondary metabolites
